One subsystem of Lactobacillus casei strain Z11 (Tjmoutinho/Lactobacillus), a genome-scale metabolic model of Lacticaseibacillus casei: 4 reactions and 2 genes.
The model file names no subsystems; reactions are grouped by the subsystem or pathway that their identifiers have in BiGG, VMH, KEGG or MetaCyc, so a group may be only a fragment of its pathway.

1. 5,6,7,8-tetrahydrobiopterin:NAD+ oxidoreductase, EC 1.5.1.34, 1.6.99.7
   NADH + H+ + Dihydrobiopterin <-> NAD + Tetrahydrobiopterin  (cytosol)
   Genes: 1582__SBML_DOTNSBML_DOT__peg_._748

2. 5,6,7,8-tetrahydrobiopterin:NADP+ oxidoreductase, EC 1.5.1.34
   NADPH + H+ + Dihydrobiopterin <-> NADP + Tetrahydrobiopterin  (cytosol)
   Genes: 1582__SBML_DOTNSBML_DOT__peg_._748

3. 7,8-dihydropteroate:L-glutamate ligase (ADP-forming), EC 6.3.2.12, 6.3.2.17
   ATP + L-Glutamate + Dihydropteroate -> ADP + Phosphate + H+ + Dihydrofolate  (cytosol)
   Genes: 1582__SBML_DOTNSBML_DOT__peg_._2317 and 1582__SBML_DOTNSBML_DOT__peg_._2317

4. Tetrahydrofolate:L-glutamate gamma-ligase (ADP-forming), EC 6.3.2.17
   ATP + L-Glutamate + Tetrahydrofolate -> ADP + Phosphate + H+ + THF-L-glutamate  (cytosol)
   Genes: 1582__SBML_DOTNSBML_DOT__peg_._2317 and 1582__SBML_DOTNSBML_DOT__peg_._2317

Genes: 1582__SBML_DOTNSBML_DOT__peg_._748, 1582__SBML_DOTNSBML_DOT__peg_._2317

Subsystem: Folate biosynthesis